Pathway: Nucleotide metabolism - Galendromus occidentalis (western predatory mite)
KEGG pathway goe01232
Organism: Galendromus occidentalis (western predatory mite) (Eukaryotes > Animals > other Arthropods > Chelicerates)
Genes are placed on KEGG's reference pathway by orthology. The organism may not use every step.
Class: Pathway map

[Deoxyribonucleotide biosynthesis, ADP/GDP/CDP/UDP => dATP/dGTP/dCTP/dUTP (module M00053, complete in this genome)]
1. ADP => dADP. dADP + Thioredoxin disulfide + H2O <=> Thioredoxin + ADP (R02017, EC 1.17.4.1). Catalysed by ribonucleoside-diphosphate reductase subunit M1: RnrL (100907012); ribonucleoside-diphosphate reductase subunit M2: RnrS (100906482).
2. dADP <=> dATP. ATP + dADP <=> ADP + dATP (R01137, EC 2.7.4.6). Catalysed by nucleoside-diphosphate kinase: 100897413, awd (100907999).
3. New starting compound: GDP => dGDP. dGDP + Thioredoxin disulfide + H2O <=> GDP + Thioredoxin (R02019, EC 1.17.4.1). Catalysed by ribonucleoside-diphosphate reductase subunit M1: RnrL; ribonucleoside-diphosphate reductase subunit M2: RnrS.
4. dGDP <=> dGTP. ATP + dGDP <=> ADP + dGTP (R01857, EC 2.7.4.6). Catalysed by nucleoside-diphosphate kinase: 100897413, awd.
5. New starting compound: CDP => dCDP. dCDP + Thioredoxin disulfide + H2O <=> Thioredoxin + CDP (R02024, EC 1.17.4.1). Catalysed by ribonucleoside-diphosphate reductase subunit M1: RnrL; ribonucleoside-diphosphate reductase subunit M2: RnrS.
6. dCDP <=> dCTP. ATP + dCDP <=> ADP + dCTP (R02326, EC 2.7.4.6). Catalysed by nucleoside-diphosphate kinase: 100897413, awd.
7. New starting compound: UDP <=> dUDP. dUDP + Thioredoxin disulfide + H2O <=> Thioredoxin + UDP (R02018, EC 1.17.4.1). Catalysed by ribonucleoside-diphosphate reductase subunit M1: RnrL; ribonucleoside-diphosphate reductase subunit M2: RnrS.
8. dUDP <=> dUTP. ATP + dUDP <=> ADP + dUTP (R02331, EC 2.7.4.6). Catalysed by nucleoside-diphosphate kinase: 100897413, awd.

[Pyrimidine deoxyribonucleotide biosynthesis, UDP => dTTP (module M00938, complete in this genome)]
1. UDP <=> dUDP. Reaction R02018 (RnrL, RnrS), as in step 7 of module M00053.
2. dUDP <=> dUTP. Reaction R02331 (100897413, awd), as in step 8 of module M00053.
3. dUTP => dUMP. dUTP + H2O <=> dUMP + Diphosphate (R02100, EC 3.6.1.23). Catalysed by dUTP diphosphatase: dUTPase (100901585).
4. dUMP => dTMP. dUMP + 5,10-Methylenetetrahydrofolate <=> Dihydrofolate + dTMP (R02101, EC 2.1.1.45). Catalysed by thymidylate synthase: Ts (100898086).
5. dTMP => dTDP. ATP + dTMP <=> ADP + dTDP (R02094, EC 2.7.4.9). Catalysed by dTMP kinase: 100908458.
6. dTDP <=> dTTP. ATP + dTDP <=> ADP + dTTP (R02093, EC 2.7.4.6). Catalysed by nucleoside-diphosphate kinase: 100897413, awd.

[Adenine ribonucleotide biosynthesis, IMP => ADP,ATP (module M00049, complete in this genome)]
1. IMP => N6-(1,2-Dicarboxyethyl)-AMP. GTP + IMP + L-Aspartate <=> GDP + Orthophosphate + N6-(1,2-Dicarboxyethyl)-AMP (R01135, EC 6.3.4.4). Catalysed by adenylosuccinate synthase: Adss (100898431).
2. N6-(1,2-Dicarboxyethyl)-AMP => AMP. N6-(1,2-Dicarboxyethyl)-AMP <=> Fumarate + AMP (R01083, EC 4.3.2.2). Catalysed by adenylosuccinate lyase: Adsl (100897536).
3. AMP <=> ADP. ATP + AMP <=> 2 ADP (R00127, EC 2.7.4.3). Catalysed by adenylate kinase: 100903887, Ak1 (100907535), Ak2 (100908787); adenylate kinase: Ak6 (100901634). Alternatively: Nucleoside triphosphate + AMP <=> NDP + ADP (R00333, EC 2.7.4.10). Catalysed by nucleoside-triphosphate--adenylate kinase: Ak3 (100907728).
4. ADP <=> ATP. ATP + NDP <=> ADP + Nucleoside triphosphate (R00331, EC 2.7.4.6). Catalysed by nucleoside-diphosphate kinase: 100897413, awd.

[Guanine ribonucleotide biosynthesis, IMP => GDP,GTP (module M00050, complete in this genome)]
1. IMP => Xanthosine 5'-phosphate. IMP + NAD+ + H2O <=> Xanthosine 5'-phosphate + NADH + H+ (R01130, EC 1.1.1.205). Catalysed by IMP dehydrogenase: ras (100900207).
2. Xanthosine 5'-phosphate => GMP. ATP + Xanthosine 5'-phosphate + Ammonia <=> AMP + Diphosphate + GMP (R01230, EC 6.3.5.2). Catalysed by GMP synthase (glutamine-hydrolysing): 100905385, 100909045. Alternatively: ATP + Xanthosine 5'-phosphate + L-Glutamine + H2O <=> AMP + Diphosphate + GMP + L-Glutamate (R01231, EC 6.3.5.2). Catalysed by GMP synthase (glutamine-hydrolysing): 100905385, 100909045.
3. GMP <=> GDP. ATP + GMP <=> ADP + GDP (R00332, EC 2.7.4.8). Catalysed by guanylate kinase: 100904196, 100904336.
4. GDP <=> GTP. ATP + GDP <=> ADP + GTP (R00330, EC 2.7.4.6). Catalysed by nucleoside-diphosphate kinase: 100897413, awd.

[Pyrimidine ribonucleotide biosynthesis, UMP => UDP/UTP,CDP/CTP (module M00052, complete in this genome)]
1. UMP <=> UDP. ATP + UMP <=> ADP + UDP (R00158, EC 2.7.4.14). Catalysed by UMP-CMP kinase: 100904454.
2. UDP <=> UTP. ATP + UDP <=> ADP + UTP (R00156, EC 2.7.4.6). Catalysed by nucleoside-diphosphate kinase: 100897413, awd.
3. UTP => CTP. ATP + UTP + Ammonia <=> ADP + Orthophosphate + CTP (R00571, EC 6.3.4.2). Catalysed by CTP synthase: Ctps (100907101). Alternatively: ATP + UTP + L-Glutamine + H2O <=> ADP + Orthophosphate + CTP + L-Glutamate (R00573, EC 6.3.4.2). Catalysed by CTP synthase: Ctps.
4. CTP <=> CDP. ATP + CDP <=> ADP + CTP (R00570, EC 2.7.4.6). Catalysed by nucleoside-diphosphate kinase: 100897413, awd.

[Adenine ribonucleotide degradation, AMP => Urate (module M00958, partly present)]
1. AMP => IMP. AMP + H2O <=> IMP + Ammonia (R00181, EC 3.5.4.6). Catalysed by AMP deaminase: AMPdeam (100908211).
2. IMP => Inosine. IMP + H2O <=> Inosine + Orthophosphate (R01126, EC 3.1.3.5). Catalysed by 5'-nucleotidase: Nt5b (100901071), 100901116; 5'-nucleotidase: 100907910.
3. From the substrate of step 1: AMP => Adenosine. AMP + H2O <=> Adenosine + Orthophosphate (R00183, EC 3.1.3.5). Catalysed by 5'-nucleotidase: Nt5b, 100901116; 5'-nucleotidase: 100907910.
4. Adenosine => Inosine. Adenosine + H2O <=> Inosine + Ammonia (R01560, EC 3.5.4.4). Catalysed by adenosine deaminase: 108864016.
5. Inosine <=> Hypoxanthine. Inosine + Orthophosphate <=> Hypoxanthine + alpha-D-Ribose 1-phosphate (R01863, EC 2.4.2.1). Catalysed by purine-nucleoside phosphorylase: 100902977.
6. Hypoxanthine => Xanthine. Reaction R01768 or R01769. No gene is listed for this step.
7. Xanthine => Urate. Reaction R02103 or R02107. No gene is listed for this step.

[Guanine ribonucleotide degradation, GMP => Urate (module M00959, partly present)]
1. GMP => Guanosine. GMP + H2O <=> Guanosine + Orthophosphate (R01227, EC 3.1.3.5). Catalysed by 5'-nucleotidase: Nt5b, 100901116; 5'-nucleotidase: 100907910.
2. Guanosine <=> Guanine. Guanosine + Orthophosphate <=> Guanine + alpha-D-Ribose 1-phosphate (R02147, EC 2.4.2.1). Catalysed by purine-nucleoside phosphorylase: 100902977.
3. Guanine => Xanthine. Reaction R01676. No gene is listed for this step.
4. Xanthine => Urate. Reaction R02103 or R02107. No gene is listed for this step.

[Further reactions]
  ADP => AMP. ADP + H2O <=> AMP + Orthophosphate (R00122, EC 3.6.1.5). Catalysed by apyrase: 100898662, 100901509.
  Adenine <=> AMP. AMP + Diphosphate <=> Adenine + 5-Phospho-alpha-D-ribose 1-diphosphate (R00190, EC 2.4.2.7). Catalysed by adenine phosphoribosyltransferase: Aprt (100902589).
  Hypoxanthine => IMP. IMP + Diphosphate <=> Hypoxanthine + 5-Phospho-alpha-D-ribose 1-diphosphate (R01132, EC 2.4.2.8). Catalysed by hypoxanthine phosphoribosyltransferase: 100898260.
  GDP => GMP. GDP + H2O <=> GMP + Orthophosphate (R00328, EC 3.6.1.5, 3.6.1.6). Catalysed by apyrase: 100898662, 100901509; ectonucleoside triphosphate diphosphohydrolase 5/6: 100898882, 100903375; soluble calcium-activated nucleotidase 1: 100898407.
  GMP => IMP. IMP + Ammonia + NADP+ <=> GMP + NADPH + H+ (R01134, EC 1.7.1.7). Catalysed by GMP reductase: 100902322, 100902938.
  Deoxyguanosine => dGMP. ATP + Deoxyguanosine <=> ADP + dGMP (R01967, EC 2.7.1.145). Catalysed by deoxynucleoside kinase: 100902096, 100908739.
  dGMP => Deoxyguanosine. dGMP + H2O <=> Deoxyguanosine + Orthophosphate (R01968, EC 3.1.3.5). Catalysed by 5'-nucleotidase: Nt5b, 100901116; 5'-nucleotidase: 100907910.
  Deoxyguanosine <=> Guanine. Deoxyguanosine + Orthophosphate <=> Guanine + 2-Deoxy-D-ribose 1-phosphate (R01969, EC 2.4.2.1). Catalysed by purine-nucleoside phosphorylase: 100902977.
  Guanine => GMP. GMP + Diphosphate <=> Guanine + 5-Phospho-alpha-D-ribose 1-diphosphate (R01229, EC 2.4.2.8). Catalysed by hypoxanthine phosphoribosyltransferase: 100898260.
  dGMP <=> dGDP. ATP + dGMP <=> ADP + dGDP (R02090, EC 2.7.4.8). Catalysed by guanylate kinase: 100904196, 100904336.
  CDP => CMP. CDP + H2O <=> CMP + Orthophosphate (R00514, EC 3.6.1.5). Catalysed by apyrase: 100898662, 100901509.
  UMP => Uridine. UMP + H2O <=> Uridine + Orthophosphate (R00963, EC 3.1.3.5). Catalysed by 5'-nucleotidase: Nt5b, 100901116; 5'-nucleotidase: 100907910.
  Uridine => UMP. ATP + Uridine <=> ADP + UMP (R00964, EC 2.7.1.48). Catalysed by uridine kinase: Uck (100901875), l(2)k01209 (100902289).
  Uridine => UMP. GTP + Uridine <=> GDP + UMP (R00968, EC 2.7.1.48). Catalysed by uridine kinase: Uck, l(2)k01209.
  Uridine <=> Uracil. Uridine + Orthophosphate <=> Uracil + alpha-D-Ribose 1-phosphate (R01876, EC 2.4.2.3). Catalysed by uridine phosphorylase: 100897739, 100899246.
  CMP => Cytidine. CMP + H2O <=> Cytidine + Orthophosphate (R00511, EC 3.1.3.5, 3.1.3.91). Catalysed by 5'-nucleotidase: Nt5b, 100901116; 5'-nucleotidase: 100907910; 7-methylguanosine nucleotidase: cN-IIIB (100904894), 100907071.
  Cytidine => CMP. ATP + Cytidine <=> ADP + CMP (R00513, EC 2.7.1.48). Catalysed by uridine kinase: Uck, l(2)k01209.
  CMP <=> CDP. ATP + CMP <=> ADP + CDP (R00512, EC 2.7.4.14). Catalysed by UMP-CMP kinase: 100904454.
  Cytidine => CMP. GTP + Cytidine <=> GDP + CMP (R00517, EC 2.7.1.48). Catalysed by uridine kinase: Uck, l(2)k01209.
  Cytidine => Uridine. Cytidine + H2O <=> Uridine + Ammonia (R01878, EC 3.5.4.5). Catalysed by cytidine deaminase: 100899429.
  dCTP => dCMP. dCTP + H2O <=> dCMP + Diphosphate (R01668, EC 3.6.1.12). Catalysed by dCTP diphosphatase: 100909140.
  dCMP => dUMP. dCMP + H2O <=> dUMP + Ammonia (R01663, EC 3.5.4.12). Catalysed by dCMP deaminase: 100897629.
  dUMP => dUDP. ATP + dUMP <=> ADP + dUDP (R02098, EC 2.7.4.9). Catalysed by dTMP kinase: 100908458.
  dUMP => Deoxyuridine. dUMP + H2O <=> Deoxyuridine + Orthophosphate (R02102, EC 3.1.3.5). Catalysed by 5'-nucleotidase: Nt5b, 100901116; 5'-nucleotidase: 100907910.
  Deoxyuridine => dUMP. ATP + Deoxyuridine <=> ADP + dUMP (R02099, EC 2.7.1.145, 2.7.1.21). Catalysed by thymidine kinase: 100897825; deoxynucleoside kinase: 100902096, 100908739.
  dCMP => Deoxycytidine. dCMP + H2O <=> Deoxycytidine + Orthophosphate (R01664, EC 3.1.3.5). Catalysed by 5'-nucleotidase: Nt5b, 100901116; 5'-nucleotidase: 100907910.
  Deoxycytidine => dCMP. ATP + Deoxycytidine <=> ADP + dCMP (R01666, EC 2.7.1.145). Catalysed by deoxynucleoside kinase: 100902096, 100908739.
  dCMP <=> dCDP. ATP + dCMP <=> ADP + dCDP (R01665, EC 2.7.4.14). Catalysed by UMP-CMP kinase: 100904454.
  Deoxycytidine => Deoxyuridine. Deoxycytidine + H2O <=> Deoxyuridine + Ammonia (R02485, EC 3.5.4.5). Catalysed by cytidine deaminase: 100899429.
  dTMP => Thymidine. dTMP + H2O <=> Thymidine + Orthophosphate (R01569, EC 3.1.3.5). Catalysed by 5'-nucleotidase: Nt5b, 100901116; 5'-nucleotidase: 100907910.
  Thymidine => dTMP. ATP + Thymidine <=> ADP + dTMP (R01567, EC 2.7.1.145, 2.7.1.21). Catalysed by thymidine kinase: 100897825; deoxynucleoside kinase: 100902096, 100908739.
  dTDP => dTMP. dTDP + H2O <=> dTMP + Orthophosphate (R02092, EC 3.6.1.5). Catalysed by apyrase: 100898662, 100901509.
  dTTP => dTDP. dTTP + H2O <=> dTDP + Orthophosphate (R02095, EC 3.6.1.5). Catalysed by apyrase: 100898662, 100901509.
  Adenosine <=> AMP. ATP + Adenosine <=> ADP + AMP (R00185, EC 2.7.1.20). Catalysed by adenosine kinase: Adk2 (100904824), 100907210.
  Adenosine <=> Adenine. Adenosine + Orthophosphate <=> Adenine + alpha-D-Ribose 1-phosphate (R01561, EC 2.4.2.1). Catalysed by purine-nucleoside phosphorylase: 100902977.
  Xanthine => Xanthosine 5'-phosphate. Xanthosine 5'-phosphate + Diphosphate <=> Xanthine + 5-Phospho-alpha-D-ribose 1-diphosphate (R02142, EC 2.4.2.8). Catalysed by hypoxanthine phosphoribosyltransferase: 100898260.
  Xanthosine 5'-phosphate => Xanthosine. Xanthosine 5'-phosphate + H2O <=> Xanthosine + Orthophosphate (R02719, EC 3.1.3.5). Catalysed by 5'-nucleotidase: Nt5b, 100901116; 5'-nucleotidase: 100907910.
  Xanthosine <=> Xanthine. Xanthosine + Orthophosphate <=> Xanthine + alpha-D-Ribose 1-phosphate (R02297, EC 2.4.2.1). Catalysed by purine-nucleoside phosphorylase: 100902977.
  ATP => ADP. ATP + H2O <=> ADP + Orthophosphate (R00086, EC 3.6.1.5). Catalysed by apyrase: 100898662, 100901509.
  GTP => GDP. GTP + H2O <=> GDP + Orthophosphate (R00335, EC 3.6.1.5). Catalysed by apyrase: 100898662, 100901509.
  UTP => UDP. UTP + H2O <=> UDP + Orthophosphate (R00159, EC 3.6.1.5). Catalysed by apyrase: 100898662, 100901509.
  CTP => CDP. CTP + H2O <=> CDP + Orthophosphate (R00569, EC 3.6.1.5). Catalysed by apyrase: 100898662, 100901509.
  XTP => Xanthosine 5'-phosphate. XTP + H2O <=> Xanthosine 5'-phosphate + Diphosphate (R02720, EC 3.6.1.66). Catalysed by XTP/dITP diphosphohydrolase: 100904726.
  dIDP <=> dITP. ATP + dIDP <=> ADP + dITP (R03530, EC 2.7.4.6). Catalysed by nucleoside-diphosphate kinase: 100897413, awd.
  dITP => 2'-Deoxyinosine 5'-phosphate. dITP + H2O <=> 2'-Deoxyinosine 5'-phosphate + Diphosphate (R03531, EC 3.6.1.66). Catalysed by XTP/dITP diphosphohydrolase: 100904726.
  2'-Deoxyinosine 5'-phosphate => Deoxyinosine. 2'-Deoxyinosine 5'-phosphate + H2O <=> Deoxyinosine + Orthophosphate (R12958, EC 3.1.3.5). Catalysed by 5'-nucleotidase: Nt5b, 100901116; 5'-nucleotidase: 100907910.
  Deoxyinosine <=> Hypoxanthine. Deoxyinosine + Orthophosphate <=> Hypoxanthine + 2-Deoxy-D-ribose 1-phosphate (R02748, EC 2.4.2.1). Catalysed by purine-nucleoside phosphorylase: 100902977.
  ITP => IDP. ITP + H2O <=> IDP + Orthophosphate (R00719, EC 3.6.1.5). Catalysed by apyrase: 100898662, 100901509.
  IDP <=> ITP. ATP + IDP <=> ADP + ITP (R00722, EC 2.7.4.6). Catalysed by nucleoside-diphosphate kinase: 100897413, awd.
  IDP => IMP. IDP + H2O <=> IMP + Orthophosphate (R00961, EC 3.6.1.5, 3.6.1.6). Catalysed by apyrase: 100898662, 100901509; ectonucleoside triphosphate diphosphohydrolase 5/6: 100898882, 100903375; soluble calcium-activated nucleotidase 1: 100898407.
  dAMP <=> dADP. ATP + dAMP <=> ADP + dADP (R01547, EC 2.7.4.3). Catalysed by adenylate kinase: 100903887, Ak1, Ak2; adenylate kinase: Ak6.
  dAMP => Deoxyadenosine. dAMP + H2O <=> Deoxyadenosine + Orthophosphate (R02088, EC 3.1.3.5). Catalysed by 5'-nucleotidase: Nt5b, 100901116; 5'-nucleotidase: 100907910.
  Deoxyadenosine => dAMP. ATP + Deoxyadenosine <=> ADP + dAMP (R02089, EC 2.7.1.145). Catalysed by deoxynucleoside kinase: 100902096, 100908739.
  Deoxyadenosine => Deoxyinosine. Deoxyadenosine + H2O <=> Deoxyinosine + Ammonia (R02556, EC 3.5.4.4). Catalysed by adenosine deaminase: 108864016.
  Deoxyadenosine <=> Adenine. Deoxyadenosine + Orthophosphate <=> Adenine + 2-Deoxy-D-ribose 1-phosphate (R02557, EC 2.4.2.1). Catalysed by purine-nucleoside phosphorylase: 100902977.

[Modules complete in this genome]
  Adenine ribonucleotide biosynthesis, IMP => ADP,ATP (M00049)
  Guanine ribonucleotide biosynthesis, IMP => GDP,GTP (M00050)
  Pyrimidine ribonucleotide biosynthesis, UMP => UDP/UTP,CDP/CTP (M00052)
  Deoxyribonucleotide biosynthesis, ADP/GDP/CDP/UDP => dATP/dGTP/dCTP/dUTP (M00053)
  Pyrimidine deoxyribonucleotide biosynthesis, UDP => dTTP (M00938)
